One subsystem of Model Exported from COBRA Toolbox (jensenlab/BacterAI), a genome-scale metabolic model of an organism or community that the file does not name: 7 reactions and 7 genes.
The model file names no subsystems; reactions are grouped by the subsystem or pathway that their identifiers have in BiGG, VMH, KEGG or MetaCyc, so a group may be only a fragment of its pathway.

1. L-aspartate-4-semialdehyde hydro-lyase [adding pyruvate and cyclizing; (2S,4S)-4-hydroxy-2,3,4,5-tetrahydrodipicolinate-forming], EC 4.3.3.7
   Pyruvate + L-Aspartate4-semialdehyde => H2O + 2 H+ + (2S,4S)-4-Hydroxy-2,3,4,5-tetrahydrodipicolinate  (cytosol)
   Genes: SMU_990

2. 2,3,4,5-Tetrahydrodipicolinate:NADP+ oxidoreductase, EC 1.17.1.8
   NADPH + 2 H+ + (2S,4S)-4-Hydroxy-2,3,4,5-tetrahydrodipicolinate => H2O + NADP + tetrahydrodipicolinate  (cytosol)
   Genes: SMU_900

3. Succinyl-CoA:2,3,4,5-tetrahydropyridine-2,6-dicarboxylate, EC 2.3.1.117
   H2O + Succinyl-CoA + tetrahydrodipicolinate => CoA + N-Succinyl-L-2-amino-6-oxopimelate  (cytosol)
   Genes: SMU_317

4. N-Succinyl-L-2,6-diaminoheptanedioate:2-ocoglytarate, EC 2.6.1.17
   L-Glutamate + N-Succinyl-L-2-amino-6-oxopimelate <=> 2-Oxoglutarate + N-Succinyl-L-2,6-diaminopimelate  (cytosol)
   Genes: SMU_666

5. N-Succinyl-LL-2,6-diaminoheptanedioate amidohydrolase, EC 3.5.1.18
   H2O + N-Succinyl-L-2,6-diaminopimelate => Succinate + LL-2,6-Diaminopimelate  (cytosol)
   Genes: SMU_1940c

6. LL-2,6-Diaminoheptanedioate 2-epimerase, EC 5.1.1.7
   LL-2,6-Diaminopimelate <=> meso-2,6-Diaminopimelate  (cytosol)
   Genes: SMU_Gap1

7. meso-2,6-Diaminoheptanedioate carboxy-lyase, EC 4.1.1.20
   H+ + meso-2,6-Diaminopimelate => CO2 + L-Lysine  (cytosol)
   Genes: SMU_1721c

Subsystem: Lysine biosynthesis